Arginine biosynthesis - Streptomyces sp. 769
KEGG pathway stre00220
Organism: Streptomyces sp. 769 (Prokaryotes > Bacteria > Actinomycetota > Streptomyces)
The steps and any description are KEGG's general ones. This genome's genes are matched to them by orthology.
Class: Metabolism > Amino acid metabolism

[Ornithine biosynthesis, glutamate => ornithine (module M00028, complete in this genome)]
Step 1: L-Glutamate => N-Acetyl-L-glutamate. Acetyl-CoA + L-Glutamate <=> CoA + N-Acetyl-L-glutamate (R00259, EC 2.3.1.1). Catalysed by amino-acid N-acetyltransferase: GZL_04247; glutamate N-acetyltransferase / amino-acid N-acetyltransferase: GZL_02079, GZL_07119; N-acetylglutamate synthase: GZL_03574.
Step 2: N-Acetyl-L-glutamate => N-Acetyl-L-glutamate 5-phosphate. ATP + N-Acetyl-L-glutamate <=> ADP + N-Acetyl-L-glutamate 5-phosphate (R02649, EC 2.7.2.8). Catalysed by acetylglutamate kinase: GZL_07120.
Step 3: N-Acetyl-L-glutamate 5-phosphate => N-Acetyl-L-glutamate 5-semialdehyde. N-Acetyl-L-glutamate 5-semialdehyde + Orthophosphate + NADP+ <=> N-Acetyl-L-glutamate 5-phosphate + NADPH + H+ (R03443, EC 1.2.1.38). Catalysed by N-acetyl-gamma-glutamyl-phosphate reductase: GZL_07117.
Step 4: N-Acetyl-L-glutamate 5-semialdehyde => N-Acetylornithine. N-Acetylornithine + 2-Oxoglutarate <=> N-Acetyl-L-glutamate 5-semialdehyde + L-Glutamate (R02283, EC 2.6.1.11). Catalysed by acetylornithine/N-succinyldiaminopimelate aminotransferase: GZL_07121, GZL_09032.
Step 5: N-Acetylornithine => L-Ornithine. N-Acetylornithine + H2O <=> Acetate + L-Ornithine (R00669, EC 3.5.1.16). Catalysed by acetylornithine deacetylase: GZL_08197. Alternatively: N-Acetylornithine + L-Glutamate <=> L-Ornithine + N-Acetyl-L-glutamate (R02282, EC 2.3.1.35). Catalysed by glutamate N-acetyltransferase / amino-acid N-acetyltransferase: GZL_02079, GZL_07119.

[Ornithine-ammonia cycle (module M00978, complete in this genome)]
Step 1: Ammonia => L-Glutamine. ATP + L-Glutamate + Ammonia <=> ADP + Orthophosphate + L-Glutamine (R00253, EC 6.3.1.2). Catalysed by glutamine synthetase: GZL_06316, GZL_06322, GZL_06287, GZL_07066, GZL_01941, GZL_02382.
Step 2: L-Glutamine => Carbamoyl phosphate. 2 ATP + L-Glutamine + HCO3- + H2O <=> 2 ADP + Orthophosphate + L-Glutamate + Carbamoyl phosphate (R00575, EC 6.3.5.5). Catalysed by carbamoyl-phosphate synthase large subunit: GZL_07216, GZL_01757; carbamoyl-phosphate synthase small subunit: GZL_07215.
Step 3: Carbamoyl phosphate => L-Citrulline. Carbamoyl phosphate + L-Ornithine <=> Orthophosphate + L-Citrulline (R01398, EC 2.1.3.3). Catalysed by ornithine carbamoyltransferase: GZL_08721, GZL_02820.
Step 4: L-Citrulline => N-(L-Arginino)succinate. ATP + L-Citrulline + L-Aspartate <=> AMP + Diphosphate + N-(L-Arginino)succinate (R01954, EC 6.3.4.5). Catalysed by argininosuccinate synthase: GZL_02103, GZL_07127.
Step 5: N-(L-Arginino)succinate => L-Arginine. N-(L-Arginino)succinate <=> Fumarate + L-Arginine (R01086, EC 4.3.2.1). Catalysed by argininosuccinate lyase: GZL_07128.
Step 6: L-Arginine => CO2 + Ammonia. L-Arginine + 2 H2O <=> L-Ornithine + CO2 + 2 Ammonia (R13308, EC 3.5.3.27). Catalysed by arginine dihydrolase: GZL_04455, GZL_02916.

[Further reactions]
N-Acetyl-L-citrulline => L-Citrulline. N-Acetyl-L-citrulline + H2O <=> Acetate + L-Citrulline (R09107, EC 3.5.1.16). Catalysed by acetylornithine deacetylase: GZL_08197.
L-Arginine => L-Ornithine + Urea. L-Arginine + H2O <=> L-Ornithine + Urea (R00551, EC 3.5.3.1). Catalysed by arginase: GZL_02297.
L-Glutamate <=> Ammonia. L-Glutamate + NAD+ + H2O <=> 2-Oxoglutarate + Ammonia + NADH + H+ (R00243, EC 1.4.1.2). Catalysed by glutamate dehydrogenase: GZL_05461.
L-Glutamate <=> Ammonia. L-Glutamate + NADP+ + H2O <=> 2-Oxoglutarate + Ammonia + NADPH + H+ (R00248, EC 1.4.1.4). Catalysed by glutamate dehydrogenase (NADP+): GZL_03257.
L-Arginine <=> L-Citrulline. L-Arginine + H2O <=> L-Citrulline + Ammonia (R00552, EC 3.5.3.6). Catalysed by arginine deiminase: GZL_02821.
L-Glutamine => Ammonia. L-Glutamine + H2O <=> L-Glutamate + Ammonia (R00256, EC 3.5.1.2, 6.3.5.5). Catalysed by glutaminase: GZL_03456; carbamoyl-phosphate synthase large subunit: GZL_07216, GZL_01757; carbamoyl-phosphate synthase small subunit: GZL_07215; phosphoribosylformylglycinamidine synthase subunit PurQ / glutaminase: GZL_04872.
Urea => Ammonia + HCO3-. Urea + 2 H2O <=> HCO3- + 2 Ammonia (R13420, EC 3.5.1.5). Catalysed by urease subunit alpha: GZL_03210, GZL_01330, GZL_00450, GZL_01711; urease subunit beta: GZL_01331; urease subunit gamma: GZL_01332; urease subunit gamma/beta: GZL_03211, GZL_01712, GZL_00449.
2-Oxoglutarate => L-Glutamate. L-Alanine + 2-Oxoglutarate <=> Pyruvate + L-Glutamate (R00258, EC 2.6.1.2). Catalysed by alanine-synthesizing transaminase: GZL_03683, GZL_01886.
2-Oxoglutarate => L-Glutamate. L-Aspartate + 2-Oxoglutarate <=> Oxaloacetate + L-Glutamate (R00355, EC 2.6.1.1). Catalysed by aspartate aminotransferase: GZL_05055.

[Compounds on the reference map, across all species]
CO2; Ammonia; L-Glutamate; 2-Oxoglutarate; L-Aspartate; L-Arginine; L-Glutamine; L-Ornithine; Urea; Fumarate; Carbamoyl phosphate; L-Citrulline; N-Acetylornithine; N-Acetyl-L-glutamate; Urea-1-carboxylate; N-Acetyl-L-glutamate 5-semialdehyde; N-(L-Arginino)succinate; N-Acetyl-L-glutamate 5-phosphate; N-Acetyl-L-citrulline; LysW-L-glutamate; LysW-L-glutamyl 5-phosphate; LysW-L-glutamate 5-semialdehyde; LysW-L-ornithine

[Modules complete in this genome]
Ornithine biosynthesis, glutamate => ornithine (M00028)
Arginine biosynthesis, ornithine => arginine (M00844)
Ornithine-ammonia cycle (M00978)

[Related pathways]
Citrate cycle (TCA cycle); Pyrimidine metabolism; Alanine, aspartate and glutamate metabolism; Arginine and proline metabolism; D-Amino acid metabolism; Nitrogen metabolism
